Model Exported from COBRA Toolbox (emilpaulitz/PCM): MetaCyc:L-arginine biosynthesis II (acetyl cycle)
Organism: Arabidopsis thaliana
10 reactions and 36 genes.

1. 2-(Nomega-L-arginino)succinate arginine-lyase (fumarate-forming) (R01086), EC 4.3.2.1
   N-(L-Arginino)succinate ⇌ L-Arginine + 2 H+, proton + Fumarate  (chloroplast)
   Genes: LOC121997252
   Rhea 24020, 24021; KEGG R01086; MetaNetX MNXR138059

2. N2-Acetyl-L-ornithine:L-glutamate N-acetyltransferase (R02282), EC 2.3.1.35
   Glutamate + H+, proton + N-Acetylornithine → L-Ornithine + N-Acetyl-L-glutamate  (chloroplast)
   Genes: LOC122003041 or LOC122007296
   Rhea 15349, 15350; KEGG R02282; MetaNetX MNXR102221

3. Carbamoyl-phosphate:L-ornithine carbamoyltransferase (R01398), EC 2.1.3.3
   L-Ornithine + Carbamoyl phosphate ⇌ Orthophosphate + L-Citrulline  (chloroplast)
   Genes: LOC121992927 or LOC121996922 or LOC122018747 or LOC122022622
   Rhea 19513, 19514; KEGG R01398; MetaNetX MNXR102137

4. L-Citrulline:L-aspartate ligase (AMP-forming) (R01954), EC 6.3.4.5
   Adenosine 5-triphosphate + Aspartate + L-Citrulline → Diphosphate, Pyrophosphate + Adenosine 5-monophosphate + N-(L-Arginino)succinate  (chloroplast)
   Genes: LOC122040773 or LOC122045299 or lcl_NC_055994.1_prot_XP_042388186.1_607 or lcl_NC_055994.1_prot_XP_042388187.1_608 or lcl_NC_055994.1_prot_XP_042388188.1_609 or lcl_NC_055995.1_prot_XP_042392939.1_737 or lcl_NC_055995.1_prot_XP_042392940.1_738 or lcl_NC_055995.1_prot_XP_042392941.1_739
   Rhea 10932, 10933; KEGG R01954; MetaNetX MNXR138060

5. ATP:N-acetyl-L-glutamate 5-phosphotransferase (R02649), EC 2.7.2.8
   Adenosine 5-triphosphate + H+, proton + N-Acetyl-L-glutamate ⇌ Adenosine 5-diphosphate + N-Acetyl-L-glutamate 5-phosphate  (chloroplast)
   Genes: LOC121989279 or LOC121998230
   Rhea 14629, 14630; KEGG R02649; MetaNetX MNXR95256

6. N-acetyl-L-glutamate-5-semialdehyde:NADP+ 5-oxidoreductase (phosphrylating) (R03443), EC 1.2.1.38
   NADP+ + Orthophosphate + H+, proton + N-Acetyl-L-glutamate 5-semialdehyde ⇌ NADPH + N-Acetyl-L-glutamate 5-phosphate  (chloroplast)
   Genes: LOC122038727
   Rhea 21588, 21589; KEGG R03443; MetaNetX MNXR95530

7. acetyl-CoA:L-glutamate N-acetyltransferase (R00259), EC 2.3.1.1
   [FA0705] CoA 2:0 [Acetyl coenzyme A] + Glutamate + H+, proton ⇌ CoA + N-Acetyl-L-glutamate  (chloroplast)
   Genes: AT2G37500 [At2g37500] or NAGS2 [At4g37670] or NAGS1 [At2g22910]
   Rhea 24292, 24293; KEGG R00259; MetaNetX MNXR190531

8. N2-Acetyl-L-ornithine:2-oxoglutarate aminotransferase (R02283), EC 2.6.1.11
   alpha-Ketoglutarate, 2-Oxoglutarate + H+, proton + N-Acetylornithine ⇌ Glutamate + N-Acetyl-L-glutamate 5-semialdehyde  (chloroplast)
   Genes: LOC122001164 or LOC122005445
   Rhea 18049, 18050; KEGG R02283; MetaNetX MNXR95388

9. Gln synthetase (GlnS_h), EC 6.3.1.2
   Adenosine 5-triphosphate + Ammonia + Glutamate → Adenosine 5-diphosphate + Orthophosphate + Glutamine + H+, proton  (chloroplast)
   Genes: LOC122038192 or lcl_NC_055986.1_prot_XP_042381786.1_3127 or lcl_NC_055987.1_prot_XP_042448338.1_3109 or lcl_NC_055988.1_prot_XP_042456884.1_1509 or lcl_NC_055989.1_prot_XP_042462110.1_1479 or lcl_NC_056000.1_prot_XP_042420361.1_2722 or lcl_NC_056001.1_prot_XP_042428358.1_2650 or lcl_NC_056002.1_prot_XP_042434659.1_2561 or lcl_NC_056002.1_prot_XP_042435758.1_1430 or lcl_NC_056003.1_prot_XP_042439174.1_2740 or lcl_NC_056003.1_prot_XP_042440199.1_1559
   Rhea 16169, 16170; KEGG R00253; MetaNetX MNXR100024

10. CBP synthase (CBPS_h), EC 6.3.5.5
   H2O, water + 2 Adenosine 5-triphosphate + Glutamine + Bicarbonate → 2 Adenosine 5-diphosphate + Orthophosphate + Glutamate + 2 H+, proton + Carbamoyl phosphate  (chloroplast)
   Genes: lcl_NC_055991.1_prot_XP_042473484.1_958 and CARA [At3g27740]
   Rhea 18633, 18634; KEGG R00575; MetaNetX MNXR96485

Genes: LOC121997252, LOC121992927, LOC121996922, LOC122018747, LOC122022622, LOC122040773, LOC122045299, lcl_NC_055994.1_prot_XP_042388186.1_607, lcl_NC_055994.1_prot_XP_042388187.1_608, lcl_NC_055994.1_prot_XP_042388188.1_609, lcl_NC_055995.1_prot_XP_042392939.1_737, lcl_NC_055995.1_prot_XP_042392940.1_738, lcl_NC_055995.1_prot_XP_042392941.1_739, LOC122003041, LOC122007296, LOC122001164, LOC122005445, LOC121989279, LOC121998230, LOC122038727, lcl_NC_055991.1_prot_XP_042473484.1_958, CARA, LOC122038192, lcl_NC_055986.1_prot_XP_042381786.1_3127, lcl_NC_055987.1_prot_XP_042448338.1_3109, lcl_NC_055988.1_prot_XP_042456884.1_1509, lcl_NC_055989.1_prot_XP_042462110.1_1479, lcl_NC_056000.1_prot_XP_042420361.1_2722, lcl_NC_056001.1_prot_XP_042428358.1_2650, lcl_NC_056002.1_prot_XP_042434659.1_2561, lcl_NC_056002.1_prot_XP_042435758.1_1430, lcl_NC_056003.1_prot_XP_042439174.1_2740, lcl_NC_056003.1_prot_XP_042440199.1_1559, AT2G37500, NAGS2, NAGS1